Cardiolipin Biosynthesis CL(a-13:0/i-22:0/i-15:0/i-24:0) (SMP0048656, PW049563)

Organism: Homo sapiens
Category: Disease

Reactions
1. NADH + Dihydroxyacetone phosphate + Hydrogen Ion => NAD + Glycerol 3-phosphate; enzyme: Glycerol-3-phosphate dehydrogenase [NAD(+)], cytoplasmic (GPD1)
2. Anteisotridecanoyl-CoA + Glycerol 3-phosphate => Coenzyme A + LPA(a-13:0/0:0); enzyme: Glycerol-3-phosphate acyltransferase 1, mitochondrial (GPAM)
3. LPA(a-13:0/0:0) + Isodocosanoyl-CoA => Coenzyme A + PA(a-13:0/i-22:0); enzyme: 1-acyl-sn-glycerol-3-phosphate acyltransferase epsilon (AGPAT5)
4. Cytidine triphosphate + PA(a-13:0/i-22:0) => CDP-DG(a-13:0/i-22:0) + Pyrophosphate; enzyme: Phosphatidate cytidylyltransferase 2 (CDS2); EC 2.7.7.41
5. CDP-DG(a-13:0/i-22:0) + Glycerol 3-phosphate => PGP(a-13:0/i-22:0) + Cytidine monophosphate; enzyme: CDP-diacylglycerol--glycerol-3-phosphate 3-phosphatidyltransferase, mitochondrial (PGS1); EC 2.7.8.5
6. PGP(a-13:0/i-22:0) + Water => PG(a-13:0/i-22:0) + Phosphate; enzyme: Phosphatidylglycerophosphatase and protein-tyrosine phosphatase 1 (PTPMT1)
7. CDP-DG(i-15:0/i-24:0) + PG(a-13:0/i-22:0) => Cytidine monophosphate + CL(a-13:0/i-22:0/i-15:0/i-24:0); enzyme: Cardiolipin synthase (CRLS1)

Linked pathways
Glycolysis via Dihydroxyacetone phosphate

Proteins
Phosphatidate cytidylyltransferase 2 (CDS2, O95674); Cardiolipin synthase (CRLS1, Q9UJA2); CDP-diacylglycerol--glycerol-3-phosphate 3-phosphatidyltransferase, mitochondrial (PGS1, Q32NB8); Glycerol-3-phosphate acyltransferase 1, mitochondrial (GPAM, Q9HCL2); Glycerol-3-phosphate dehydrogenase [NAD(+)], cytoplasmic (GPD1, P21695); Phosphatidylglycerophosphatase and protein-tyrosine phosphatase 1 (PTPMT1, Q8WUK0); 1-acyl-sn-glycerol-3-phosphate acyltransferase epsilon (AGPAT5, Q9NUQ2)

Metabolites
Anteisotridecanoyl-CoA; CDP-DG(a-13:0/i-22:0); CDP-DG(i-15:0/i-24:0); CL(a-13:0/i-22:0/i-15:0/i-24:0); Coenzyme A; Cytidine monophosphate; Cytidine triphosphate; Dihydroxyacetone phosphate; Glycerol 3-phosphate; Hydrogen Ion; Isodocosanoyl-CoA; LPA(a-13:0/0:0); NAD; NADH; PA(a-13:0/i-22:0); PG(a-13:0/i-22:0); PGP(a-13:0/i-22:0); Phosphate; Pyrophosphate; Water

Description
Cardiolipin (CL) is an important component of the inner mitochondrial membrane where it constitutes about 20% of the total lipid composition. It is essential for the optimal function of numerous enzymes that are involved in mitochondrial energy metabolism. (Wikipedia) Cardiolipin biosynthesis occurs mainly in the mitochondria, but there also exists an alternative synthesis route for CDP-diacylglycerol that takes place in the endoplasmic reticulum. This second route may supplement this pathway. All membrane-localized enzymes are coloured dark green in the image. First, dihydroxyacetone phosphate (or glycerone phosphate) from glycolysis is used by the cytosolic enzyme glycerol-3-phosphate dehydrogenase [NAD(+)] to synthesize sn-glycerol 3-phosphate. Second, the mitochondrial outer membrane enzyme glycerol-3-phosphate acyltransferase esterifies an acyl-group to the sn-1 position of sn-glycerol 3-phosphate to form 1-acyl-sn-glycerol 3-phosphate (lysophosphatidic acid or LPA). Third, the enzyme 1-acyl-sn-glycerol-3-phosphate acyltransferase converts LPA into phosphatidic acid (PA or 1,2-diacyl-sn-glycerol 3-phosphate) by esterifying an acyl-group to the sn-2 position of the glycerol backbone. PA is then transferred to the inner mitochondrial membrane to continue cardiolipin synthesis. Fourth, magnesium-dependent phosphatidate cytidylyltransferase catalyzes the conversion of PA into CDP-diacylglycerol. Fifth, CDP-diacylglycerol--glycerol-3-phosphate 3-phosphatidyltransferase synthesizes phosphatidylglycerophosphate (PGP). Sixth, phosphatidylglycerophosphatase and protein-tyrosine phosphatase dephosphorylates PGP to form phosphatidylglycerol (PG). Last, cardiolipin synthase catalyzes the synthesis of cardiolipin by transferring a phosphatidyl group from a second CDP-diacylglycerol to PG. It requires a divalent metal cation cofactor. Newly synthesized cardiolipins undergo remodeling, a process carried out by the enzyme tafazzin. A mutated tafazzin gene disrupts this post-synthetic remodeling and causes Barth syndrome (BTHS), an X-linked human disease (PMID: 16973164). BTHS patients seem to lack acyl specificity and consequently, many potential cardiolipin species can exist (PMID: 16226238).

References
PMID 16678169, PMID 21173190, PMID 22409430, PMID 18238778, PMID 16460752, PMID 24549054, PMID 7772607, PMID 14702039, PMID 17974005